796943.122 (emmamglass/ProbioticsAndWomensHealth): Sulfur metabolism
Organism: Oribacterium parvum ACB1
3 reactions and 5 genes.
The model file names no subsystems; reactions are grouped by the subsystem or pathway that their identifiers have in BiGG, VMH, KEGG or MetaCyc, so a group may be only a fragment of its pathway.
Gene identifiers with a prefix, such as prt:AUC31_13690, appear to be sequence matches in KEGG and can belong to other species.

- Alkanesulfonate + O2 + FMNH2 ⇌ FMN + Sulfite + RCHO + H2O in the cytosol. alkanesulfonate, reduced-FMN:oxygen oxidoreductase (EC 1.14.14.5), encoded by prt:AUC31_13690 or pam:PANA_1376.
- HCN + H2S2O3 ⇌ Thiocyanate + H+ + Sulfite in the cytosol. thiosulfate:cyanide sulfurtranserase (EC 2.8.1.1), encoded by ipo:Ilyop_2771.
- 3-phosphoadenylylsulfate + H2O → APS + Phosphate in the cytosol. 3'-Phospho-5'-Adenylyl Sulfate 3'-Phosphohydrolase (EC 3.1.3.7), encoded by cbol:CGC65_10985 or emi:Emin_0675.